1383068.3 (emmamglass/PATHGENN): Histidine metabolism
Organism: Campylobacter jejuni subsp. jejuni 00-2544
10 reactions and 13 genes.
The model file names no subsystems; reactions are grouped by the subsystem or pathway that their identifiers have in BiGG, VMH, KEGG or MetaCyc, so a group may be only a fragment of its pathway.
The model names genes by KEGG entries, such as cje:Cj1597. These are probably homologs, not this organism's own genes.

1. Phosphoribosyladenosine Triphosphate:Pyrophosphate Phosphoribosyltransferase (rxn19213_c), EC 2.4.2.17
   ATP + PRPP → PPi + H+ + Phosphoribosyl-ATP  (cytosol)
   Genes: cje:Cj1597

2. Phosphoribosyl-Atp Pyrophosphatase (rxn19898_c), EC 3.6.1.31
   Phosphoribosyl-ATP + H2O → Phosphoribosyl-AMP + PPi + 2 H+  (cytosol)
   Genes: cje:Cj1604

3. 1-(5-phospho-D-ribosyl)-AMP 1,6-hydrolase (rxn30697_c), EC 3.5.4.19
   H2O + Phosphoribosyl-AMP ⇌ phosphoribosylformiminoaicar-phosphate  (cytosol)
   Genes: cje:Cj1604

4. 1-(5-Phosphoribosyl)-5-[(5-Phosphoribosylamino)Methylideneamino]Imidazole-4-Carboxamide Ketol-Isomerase (rxn20608_c), EC 5.3.1.16
   phosphoribosylformiminoaicar-phosphate ⇌ phosphoribulosylformimino-AICAR-phosphate  (cytosol)
   Genes: cje:Cj1601

5. GLUTAMIDOTRANS-RXN (rxn19830_c), EC 2.4.2.-, 4.1.3.-, 4.3.2.10
   L-Glutamine + phosphoribulosylformimino-AICAR-phosphate → L-Glutamate + H+ + D-erythro-imidazol-glycerol-phosphate + AICAR  (cytosol)
   Genes: cje:Cj1314c or cjp:A911_06395 or cje:Cj1600 or cje:Cj1603 or rsy:RSUY_05230

6. 5-Amino-2-oxopentanoate:2-oxoglutarate aminotransferase (rxn38148_c), EC 2.6.1.9
   imidazole acetol-phosphate + L-Glutamate ⇌ L-histidinol-phosphate + 2-Oxoglutarate  (cytosol)
   Genes: cje:Cj0317 or cje:Cj1437c

7. HISTIDPHOS-RXN (rxn30698_c), EC 3.1.3.15
   H2O + L-histidinol-phosphate → Phosphate + L-Histidinol  (cytosol)
   Genes: cje:Cj1599

8. Histidinol dehydrogenase (rxn19896_c), EC 1.1.1.23
   L-Histidinol + NAD ⇌ NADH + H+ + L-Histidinal  (cytosol)
   Genes: tpi:TREPR_3204 or cje:Cj1598

9. Histidinal dehydrogenase (rxn19892_c), EC 1.1.1.23
   L-Histidinal + H2O + NAD ⇌ L-Histidine + NADH + 2 H+  (cytosol)
   Genes: tpi:TREPR_3204 or cje:Cj1598

10. D-erythro-1-(Imidazol-4-yl)glycerol 3-phosphate hydro-lyase (rxn30708_c), EC 4.2.1.19
   D-erythro-imidazol-glycerol-phosphate → H2O + imidazole acetol-phosphate  (cytosol)
   Genes: cje:Cj1599

Genes: cje:Cj0317, cje:Cj1437c, tpi:TREPR_3204, cje:Cj1598, cje:Cj1601, cje:Cj1604, cje:Cj1599, cje:Cj1597, cje:Cj1314c, cjp:A911_06395, cje:Cj1600, cje:Cj1603, rsy:RSUY_05230